One subsystem of Mergem of draft translated to metanetx (mergem v1.1.0) (natJimenez/eukaryo_methods), a genome-scale metabolic model of an organism or community that the file does not name: 3 reactions and 6 genes.
The model file names no subsystems; reactions are grouped by the subsystem or pathway that their identifiers have in BiGG, VMH, KEGG or MetaCyc, so a group may be only a fragment of its pathway.

- H+ + L-tryptophan => CO2 + tryptamine in the cytosol. L-tryptophan decarboxylase, encoded by gp_EGW__ZERO____SEVEN____SEVEN____THREE____ZERO______FOUR____SIX______ONE__ or gp_EGW__ZERO____NINE____FOUR____FOUR____THREE______FOUR____SIX______ONE__ or gp_EGW__ZERO____FOUR____NINE____NINE____FIVE______FOUR____SIX______ONE__.
- (indole-3-yl)acetonitrile + 2 H2O => (indol-3-yl)acetate + ammonium in the cytosol. nitrilase, encoded by gp_EGW__ZERO____EIGHT____FIVE____FIVE____FIVE______FOUR____SIX______ONE__.
- L-tryptophan + 2-oxoglutarate <=> (indol-3-yl)pyruvate + L-glutamate in the cytosol. L-tryptophan:2-oxoglutarate aminotransferase, encoded by gp_EGV__NINE____NINE____THREE____ZERO____FIVE______FOUR____SIX______ONE__ or gp_EGW__ZERO____ONE____SEVEN____FIVE____FIVE______FOUR____SIX______ONE__.

Subsystem: indole-3-acetate biosynthesis II